1126011.4 (emmamglass/PATHGENN): genome-scale metabolic model of Listeria monocytogenes 07PF0776
File 1126011.4.sbml in the GitHub repository emmamglass/PATHGENN.

The model has 1157 reactions, 1211 metabolites and 1084 genes. Metabolites by compartment: cytosol 1164, extracellular 47.
The model file names no subsystems; reactions are grouped by the subsystem or pathway that their identifiers have in BiGG, VMH, KEGG or MetaCyc, so a group may be only a fragment of its pathway.

Subsystems (reactions, genes):
- Reactions with no subsystem: 106, 146
- Purine metabolism: 74, 88
- Pyrimidine metabolism: 64, 54
- Porphyrin and chlorophyll metabolism: 48, 51
- Exchange and demand reactions: 48, 0
- Fatty acid biosynthesis: 39, 20
- Transport: 38, 0
- Glycolysis / Gluconeogenesis: 31, 69
- Cysteine and methionine metabolism: 27, 32
- Arginine and proline metabolism: 27, 37
- Glycine, serine and threonine metabolism: 25, 34
- Metabolism of xenobiotics by cytochrome P450: 21, 4
- Ubiquinone and other terpenoid-quinone biosynthesis: 21, 26
- Pentose phosphate pathway: 19, 44
- Alanine, aspartate and glutamate metabolism: 19, 30
- Phenylalanine, tyrosine and tryptophan biosynthesis: 19, 28
- Valine, leucine and isoleucine biosynthesis: 17, 11
- Nicotinate and nicotinamide metabolism: 17, 22
- Glycerophospholipid metabolism: 16, 20
- Fructose and mannose metabolism: 16, 64
- Phenylalanine metabolism: 16, 23
- Terpenoid backbone biosynthesis: 16, 20
- Starch and sucrose metabolism: 14, 28
- Amino sugar and nucleotide sugar metabolism: 14, 20
- Pantothenate and CoA biosynthesis: 14, 13
- Folate biosynthesis: 14, 14
- Valine, leucine and isoleucine degradation: 14, 11
- Pyruvate metabolism: 13, 27
- One carbon pool by folate: 13, 13
- Lysine biosynthesis: 12, 18
- Propanoate metabolism: 12, 26
- Vitamin B6 metabolism: 12, 9
- Histidine metabolism: 11, 15
- Inositol phosphate metabolism: 11, 16
- Galactose metabolism: 10, 41
- Thiamine metabolism: 10, 12
- Fatty acid elongation: 9, 4
- Peptidoglycan biosynthesis: 8, 10
- Citrate cycle (TCA cycle): 8, 7
- Selenocompound metabolism: 7, 24
- Methane metabolism: 7, 11
- Tryptophan metabolism: 7, 8
- Pentose and glucuronate interconversions: 7, 9
- Chlorocyclohexane and chlorobenzene degradation: 7, 4
- Riboflavin metabolism: 6, 19
- Glycerolipid metabolism: 6, 18
- Glutathione metabolism: 6, 6
- Limonene and pinene degradation: 6, 5
- Aminobenzoate degradation: 6, 10
- Benzoate degradation: 6, 10
- Glyoxylate and dicarboxylate metabolism: 6, 15
- Tyrosine metabolism: 6, 4
- Glucosinolate biosynthesis: 6, 1
- beta-Alanine metabolism: 5, 6
- Drug metabolism - other enzymes: 5, 10
- D-Alanine metabolism: 4, 7
- Taurine and hypotaurine metabolism: 4, 8
- Styrene degradation: 4, 6
- Drug metabolism - cytochrome P450: 4, 3
- Xylene degradation: 4, 3
- Nitrogen metabolism: 4, 7
- Sulfur metabolism: 4, 6
- Butanoate metabolism: 4, 6
- Primary bile acid biosynthesis: 4, 1
- Steroid hormone biosynthesis: 3, 2
- Butirosin and neomycin biosynthesis: 3, 5
- Streptomycin biosynthesis: 3, 17
- D-Glutamine and D-glutamate metabolism: 3, 3
- Biotin metabolism: 3, 3
- Nitrotoluene degradation: 3, 1
- Fatty Acid Degradation: 3, 5
- Monoterpenoid biosynthesis: 3, 1
- Lipoic acid metabolism: 2, 3
- Aminoacyl-tRNA biosynthesis: 2, 3
- Ether lipid metabolism: 2, 2
- Caprolactam degradation: 2, 4
- Phenylpropanoid biosynthesis: 2, 6
- Carbon fixation in photosynthetic organisms: 2, 9
- molybdenum cofactor biosynthesis: 2, 7
- Biosynthesis of ansamycins: 2, 7
- Lipopolysaccharide biosynthesis: 2, 2
- Chloroalkane and chloroalkene degradation: 2, 4
- Cyanoamino acid metabolism: 2, 5
- Lysine degradation: 2, 2
- D-Arginine and D-ornithine metabolism: 2, 1
- Arachidonic acid metabolism: 2, 1
- Naphthalene degradation: 2, 3
- Fluorobenzoate degradation: 2, 2
- Toluene degradation: 2, 2
- Synthesis and degradation of ketone bodies: 2, 1
- capsaicin biosynthesis: 2, 0
- cyanate degradation: 1, 3
- Ascorbate and aldarate metabolism: 1, 8
- trehalose degradation I (low osmolarity): 1, 2
- glycerol degradation V: 1, 12
- beta-alanine biosynthesis II: 1, 2
- enterobacterial common antigen biosynthesis: 1, 2
- Phosphonate and phosphinate metabolism: 1, 1
- Polyketide sugar unit biosynthesis: 1, 1
- Biosynthesis of unsaturated fatty acids: 1, 6
- pyruvate fermentation to acetate and lactate I: 1, 5
- superpathway of cytosolic glycolysis (plants), pyruvate dehydrogenase and TCA cycle: 1, 2
- N-Glycan biosynthesis: 1, 1
- base-degraded thiamine salvage: 1, 1
- superpathway of (Kdo)2-lipid A biosynthesis: 1, 1
- Retinol metabolism: 1, 2
- Glycosphingolipid biosynthesis - ganglio series: 1, 1
- unsaturated, even numbered fatty acid beta-oxidation: 1, 1
- Carbon fixation pathways in prokaryotes: 1, 1
- Sphingolipid metabolism: 1, 1
- superpathway of seleno-compound metabolism: 1, 1
- citrate lyase activation: 1, 1
- Steroid degradation: 1, 1
- Isoflavonoid biosynthesis: 1, 1
- Biosynthesis of siderophore group nonribosomal peptides: 1, 1
- poly(ribitol phosphate) wall teichoic acid biosynthesis I (B. subtilis): 1, 0
- iron reduction and absorption: 1, 0
- superpathway of aromatic compound degradation via 3-oxoadipate: 1, 0
- 4-aminophenol degradation: 1, 0
- L-lysine biosynthesis I: 1, 0
- nitrate reduction V (assimilatory): 1, 0
- nitrite-dependent anaerobic methane oxidation: 1, 0
- nitrate reduction I (denitrification): 1, 0
- L-methionine biosynthesis IV (archaea): 1, 0
- catechol degradation to 2-hydroxypentadienoate I: 1, 0
- Bisphenol degradation: 1, 0
- rubber biosynthesis: 1, 0
- hydrogen production I: 1, 0

Biomass reaction Biomass Reaction: 0.4 Protein biosynthesis + 0.15 RNA transcription + 0.05 DNA replication + 0.05 Lipid + 0.2 Cell Wall polymer + 0.2 Cofactor Pool + 20 H2O + 20 ATP => Biomass + 20 ADP + 20 Phosphate